One subsystem of blankName (saracardoso/Metabolic_Models), a genome-scale metabolic model of Homo sapiens: 169 reactions and 205 genes (part 1 of 2).

1. MAR01084, EC 2.3.2.2
   H+ + leukotriene C4 -> 5-L-gamma-glutamyl + LTD4  (extracellular)
   Genes: GGT5 or GGT1 or GGTLC2 or GGT7 or GGT2P or GGTLC1 or GGT6
   Evidence: PMID 6122208
   MetaNetX MNXR113275 Closed in the default model.

2. MAR01085, EC 3.4.13.19
   H2O + LTD4 -> glycine + leukotriene E4  (extracellular)
   Genes: DPEP1 or DPEP3 or DPEP2
   Evidence: PMID 3563417, 6293969
   KEGG R05055; MetaNetX MNXR109294 Closed in the default model.

3. MAR01088, EC 2.3.1.-
   CoA + H+ + N-acetyl-LTE4 <-> acetyl-CoA + leukotriene E4  (cytosol)
   Genes: ZDHHC6 or HHAT or LPCAT2 or NAT14 or SH3GLB1 or ZDHHC8 or PNPLA3 or NAA10 or PORCN or ZDHHC15 or PLA2G15 or ZDHHC2 or YKT6 or NAT9 or NAA40 or LPCAT3 or NAA50 or NAA60 or LPGAT1 or MBOAT7 or PLAAT2 or NAT10 or ZDHHC4 or ESCO1 or MBOAT2 or NAT8 or LIPT1 or LPCAT1 or ZDHHC7 or ZDHHC5 or ZDHHC1 or ZDHHC12 or ZDHHC3 or ZDHHC19 or NAT16 or ZDHHC16 or ESCO2 or MBOAT1 or LCLAT1 or NAA20 or ZDHHC24 or ZDHHC14 or ZDHHC21 or LPCAT4 or ZDHHC13 or ZDHHC22 or MBOAT4 or ZDHHC20 or DGAT2L6 or ZDHHC23 or SATL1 or ZDHHC17 or ZDHHC9 or ZDHHC11 or GLYATL3 or ZDHHC18 or ZDHHC11B or NAA80
   Evidence: PMID 9870464, 9755286, 10833489, 9526099
   MetaNetX MNXR103657

4. MAR01087
   H+ + leukotriene E4 -> 11-trans-LTE4  (cytosol)

5. MAR01091, EC 2.3.1.-
   CoA + H+ + N-acetyl-LTE4 <-> acetyl-CoA + leukotriene E4  (nucleus)
   Genes: ZDHHC6 or HHAT or LPCAT2 or NAT14 or SH3GLB1 or ZDHHC8 or PNPLA3 or NAA10 or PORCN or ZDHHC15 or PLA2G15 or ZDHHC2 or YKT6 or NAT9 or NAA40 or LPCAT3 or NAA50 or NAA60 or LPGAT1 or MBOAT7 or PLAAT2 or NAT10 or ZDHHC4 or ESCO1 or MBOAT2 or NAT8 or LIPT1 or LPCAT1 or ZDHHC7 or ZDHHC5 or ZDHHC1 or ZDHHC12 or ZDHHC3 or ZDHHC19 or NAT16 or ZDHHC16 or ESCO2 or MBOAT1 or LCLAT1 or NAA20 or ZDHHC24 or ZDHHC14 or ZDHHC21 or LPCAT4 or ZDHHC13 or ZDHHC22 or MBOAT4 or ZDHHC20 or DGAT2L6 or ZDHHC23 or SATL1 or ZDHHC17 or ZDHHC9 or ZDHHC11 or GLYATL3 or ZDHHC18 or ZDHHC11B or NAA80
   Evidence: PMID 9870464, 9755286, 10833489, 9526099
   MetaNetX MNXR103657

6. MAR01093, EC 1.13.11.31, 1.13.11.34
   5,6-epoxytetraene + H2O + NADP+ -> H+ + leukotriene A4 + NADPH + O2  (cytosol)
   Genes: ALOX5 or ALOX12
   Evidence: PMID 10224163, 9870464, 11323741
   MetaNetX MNXR103781 Closed in the default model.

7. MAR01080, EC 3.3.2.6, 3.4.11.6
   H2O + leukotriene A4 -> leukotriene B4  (cytosol)
   Genes: LTA4H or RNPEP
   Evidence: PMID 6490615, 2995393
   Rhea 22325, 22324; KEGG R03057; MetaNetX MNXR107919

8. MAR01100, EC 1.1.1.184
   leukotriene B4 + NAD+ -> 12-keto-LTB4 + H+ + NADH  (cytosol)
   Genes: DHRS4 or CBR1 or CBR3
   Evidence: PMID 9862787, 11368003, 9799565
   KEGG R03863; MetaNetX MNXR103764, MNXR108484

9. MAR01107, EC 1.14.13.30
   12-keto-LTB4 + H+ + NADPH + O2 -> 12-oxo-20-hydroxy-LTB4 + H2O + NADP+  (cytosol)
   Genes: CYP4F11 or CYP4F22 or CYP4F2 or CYP4F8 or CYP4F3
   Evidence: PMID 9799565, 9862787, 11368003
   MetaNetX MNXR103772

10. MAR01109, EC 1.14.13.30
   12-oxo-20-hydroxy-LTB4 + H+ + NADPH + O2 -> 12-oxo-20-dihydroxy-LTB4 + H2O + NADP+  (cytosol)
   Genes: CYP4F11 or CYP4F22 or CYP4F2 or CYP4F8 or CYP4F3
   Evidence: PMID 9799565, 9862787, 11368003
   MetaNetX MNXR103773

11. MAR01111, EC 1.14.13.30
   12-oxo-20-dihydroxy-LTB4 + H+ + NADPH + O2 -> 12-oxo-20-trihydroxy-LTB4 + H2O + NADP+  (cytosol)
   Genes: CYP4F11 or CYP4F22 or CYP4F2 or CYP4F8 or CYP4F3
   Evidence: PMID 9799565, 9862787, 11368003
   MetaNetX MNXR103774

12. MAR01114
   12-oxo-20-carboxy-LTB4 + H+ + H2O <-> 12-oxo-20-trihydroxy-LTB4  (cytosol)
   Evidence: PMID 9799565, 9862787, 11368003
   MetaNetX MNXR103776

13. MAR01113
   12,20-dioxo-LTB4 + H2O <-> 12-oxo-20-dihydroxy-LTB4  (cytosol)
   Evidence: PMID 9799565, 9862787, 11368003
   MetaNetX MNXR103775

14. MAR01119, EC 2.5.1.18
   12-keto-LTB4 + GSH <-> 12-oxo-c-LTB3  (cytosol)
   Genes: MGST1 or GSTO2 or GSTP1 or MGST2 or GSTT2 or GSTZ1 or GSTT2B or GSTM1 or GSTM5 or GSTM3 or MGST3 or PTGES or GSTO1 or HPGDS or GSTM4 or GSTA4 or GSTA3 or GSTA5 or GSTK1 or GSTM2 or GSTA1 or GSTA2
   Evidence: PMID 8244977
   MetaNetX MNXR103551

15. MAR01123, EC 1.1.1.184
   10,11-dihydro-12R-hydroxy-LTC4 + NADP+ <-> 12-oxo-c-LTB3 + H+ + NADPH  (cytosol)
   Genes: DHRS4 or CBR1 or CBR3
   Evidence: PMID 8244977
   MetaNetX MNXR103552

16. MAR01228, EC 1.3.1.-
   12-keto-LTB4 + H+ + NADH -> 10,11-dihydro-12-oxo-LTB4 + NAD+  (cytosol)
   Genes: PTGR1 or HSD17B12 or TECRL
   Evidence: PMID 9862787, 8244977
   MetaNetX MNXR103897 Closed in the default model.

17. MAR01231, EC 1.1.1.184
   10,11-dihydro-12-oxo-LTB4 + H+ + NADPH -> 10,11-dihydro-LTB4 + NADP+  (cytosol)
   Genes: DHRS4 or CBR1 or CBR3
   Evidence: PMID 9862787, 8244977
   MetaNetX MNXR103900 Closed in the default model.

18. MAR01234, EC 1.14.13.30
   10,11-dihydro-LTB4 + H+ + NADPH + O2 -> 20-OH-10,11-dihydro-LTB4 + H2O + NADP+  (cytosol)
   Genes: CYP4F11 or CYP4F22 or CYP4F2 or CYP4F8 or CYP4F3
   Evidence: PMID 9862787, 8244977
   MetaNetX MNXR103902 Closed in the default model.

19. MAR01236, EC 1.14.13.30
   20-OH-10,11-dihydro-LTB4 + H+ + NADPH + O2 -> 10,11-dihydro-20-dihydroxy-LTB4 + H2O + NADP+  (cytosol)
   Genes: CYP4F11 or CYP4F22 or CYP4F2 or CYP4F8 or CYP4F3
   Evidence: PMID 9862787, 8244977
   MetaNetX MNXR103904 Closed in the default model.

20. MAR01238, EC 1.14.13.30
   10,11-dihydro-20-dihydroxy-LTB4 + H+ + NADPH + O2 -> 10,11-dihydro-20-trihydroxy-LTB4 + H2O + NADP+  (cytosol)
   Genes: CYP4F11 or CYP4F22 or CYP4F2 or CYP4F8 or CYP4F3
   Evidence: PMID 9862787, 8244977
   MetaNetX MNXR103903 Closed in the default model.

21. MAR01241
   10,11-dihydro-20-trihydroxy-LTB4 -> 20-COOH-10,11-dihydro-LTB4 + H+ + H2O  (cytosol)
   MetaNetX MNXR103905 Closed in the default model.

22. MAR01244, EC 1.1.1.184
   20-COOH-10,11-dihydro-LTB4 + NADP+ -> 20-COOH-LTB4 + H+ + NADPH  (cytosol)
   Genes: DHRS4 or CBR1 or CBR3
   Evidence: PMID 9862787, 8847485
   MetaNetX MNXR103987 Closed in the default model.

23. MAR01132, EC 1.2.1.3
   20-COOH-LTB4 + 2 H+ + NADH <-> 20-oxo-LTB4 + H2O + NAD+  (cytosol)
   Genes: ALDH3A2 or ALDH2 or ALDH1B1 or ALDH9A1 or ALDH7A1
   Evidence: PMID 9799565, 9862787, 11368003
   MetaNetX MNXR103766

24. MAR01129, EC 1.1.1.1
   20-OH-LTB4 + NAD+ <-> 20-oxo-LTB4 + H+ + NADH  (cytosol)
   Genes: ADHFE1 or ADH6 or ADH1A or ADH7 or ADH1B or ADH5 or ADH4 or ADH1C
   Evidence: PMID 9862787, 11368003, 9799565
   MetaNetX MNXR103765

25. MAR01248, EC 6.2.1.3
   20-COOH-LTB4 + ATP + CoA -> 20-CoA-20-oxo-LTB4 + AMP + PPi  (cytosol)
   Genes: ACSL4 or ACSBG1 or ACSL3 or ACSBG2 or SLC27A2 or ACSL1 or ACSL6 or ACSL5 or MEIKIN
   Evidence: PMID 9784915
   MetaNetX MNXR103965 Closed in the default model.

26. MAR01126, EC 1.14.13.30
   H+ + leukotriene B4 + NADPH + O2 -> 20-OH-LTB4 + H2O + NADP+  (cytosol)
   Genes: CYP4F11 or CYP4F22 or CYP4F2 or CYP4F8 or CYP4F3
   KEGG R03866; MetaNetX MNXR108486

27. MAR01137, EC 1.14.13.30
   20-OH-LTB4 + H+ + NADPH + O2 -> 20-dihydroxy-LTB4 + H2O + NADP+  (cytosol)
   Genes: CYP4F11 or CYP4F22 or CYP4F2 or CYP4F8 or CYP4F3
   Evidence: PMID 9799565, 9862787, 11368003
   KEGG R03866; MetaNetX MNXR103768

28. MAR01139, EC 1.14.13.30
   20-dihydroxy-LTB4 + H+ + NADPH + O2 -> 20-trihydroxy-LTB4 + H2O + NADP+  (cytosol)
   Genes: CYP4F11 or CYP4F22 or CYP4F2 or CYP4F8 or CYP4F3
   Evidence: PMID 9799565, 9862787, 11368003
   MetaNetX MNXR103769

29. MAR01081, EC 4.4.1.20
   GSH + leukotriene A4 -> leukotriene C4  (cytosol)
   Genes: LTC4S
   Evidence: PMID 8052639, 7937884
   Rhea 17619, 17617; KEGG R03059; MetaNetX MNXR101248

30. MAR04796, EC 2.3.2.2
   H2O + leukotriene C4 -> glutamate + LTD4  (cytosol)
   Genes: GGT5 or GGT1 or GGTLC2 or GGT7 or GGT2P or GGT6 or GGTLC3
   Evidence: PMID 1968061
   KEGG R09875; MetaNetX MNXR100134, MNXR108487 Closed in the default model.

31. MAR01092
   H2O + leukotriene A4 -> 12-epi-LTB4  (cytosol)

32. MAR01096, EC 1.13.11.31, 1.13.11.34
   H+ + leukotriene A4 + NADPH + O2 -> 5,6-epoxytetraene + H2O + NADP+  (nucleus)
   Genes: ALOX5 or ALOX12
   Evidence: PMID 10224163, 9870464, 11323741
   MetaNetX MNXR103781 Closed in the default model.

33. MAR01098, EC 1.1.1.-
   13,14-dihydro-15-oxo-lipoxin A4 + NADP+ <-> 15-oxo-lipoxin A4 + H+ + NADPH  (cytosol)
   Genes: HSD17B14 or HSD3B7 or DHRS2 or HTATIP2 or RDH10 or MDH1B or RDH12 or CBR4 or CTBP1 or RDH13 or BDH2 or HSD11B1L or SDR9C7 or SDR16C5 or HSD11B2 or SDR42E2 or SDR42E1 or WWOX or AKR1C1 or ADH5 or AKR1B10 or HSD17B11 or AKR1C4 or HSD17B8 or AKR1B15 or RDH14
   Evidence: PMID 10837478
   MetaNetX MNXR103587

34. MAR01097, EC 1.1.1.141
   15-oxo-lipoxin A4 + H+ + NADH <-> lipoxin A4 + NAD+  (cytosol)
   Genes: HPGD

35. MAR01099, EC 1.1.1.141
   13,14-dihydro-15-oxo-lipoxin A4 + H+ + NADPH <-> 13,14-dihydro-lipoxin A4 + NADP+  (cytosol)
   Genes: HPGD

36. MAR01101, EC 1.1.1.184
   leukotriene B4 + NAD+ -> 12-keto-LTB4 + H+ + NADH  (mitochondria)
   Genes: DHRS4 or CBR1 or CBR3
   Evidence: PMID 9862787, 11368003, 9799565
   KEGG R03863; MetaNetX MNXR103764, MNXR108484 Closed in the default model.

37. MAR01120, EC 2.5.1.18
   12-keto-LTB4 + GSH <-> 12-oxo-c-LTB3  (mitochondria)
   Genes: MGST1 or GSTO2 or GSTP1 or MGST2 or GSTT2 or GSTZ1 or GSTT2B or GSTM1 or GSTM5 or GSTM3 or MGST3 or PTGES or GSTO1 or HPGDS or GSTM4 or GSTA4 or GSTA3 or GSTA5 or GSTK1 or GSTM2 or GSTA1 or GSTA2
   Evidence: PMID 8244977
   MetaNetX MNXR103551

38. MAR01124, EC 1.1.1.184
   10,11-dihydro-12R-hydroxy-LTC4 + NADP+ <-> 12-oxo-c-LTB3 + H+ + NADPH  (mitochondria)
   Genes: DHRS4 or CBR1 or CBR3
   Evidence: PMID 8244977
   MetaNetX MNXR103552

39. MAR01229, EC 1.3.1.-
   12-keto-LTB4 + H+ + NADH -> 10,11-dihydro-12-oxo-LTB4 + NAD+  (mitochondria)
   Genes: PTGR1 or HSD17B12 or TECRL
   Evidence: PMID 9862787, 8244977
   MetaNetX MNXR103898 Closed in the default model.

40. MAR01232, EC 1.1.1.184
   10,11-dihydro-12-oxo-LTB4 + H+ + NADPH -> 10,11-dihydro-LTB4 + NADP+  (mitochondria)
   Genes: DHRS4 or CBR1 or CBR3
   Evidence: PMID 9862787, 8244977
   MetaNetX MNXR103901 Closed in the default model.

41. MAR01102, EC 1.1.1.184
   leukotriene B4 + NADP+ -> 12-keto-LTB4 + H+ + NADPH  (mitochondria)
   Genes: DHRS4 or CBR1 or CBR3
   Evidence: PMID 7929234, 1326548
   KEGG R03864; MetaNetX MNXR103916, MNXR108485

42. MAR01103, EC 1.1.1.184
   leukotriene B4 + NAD+ -> 12-keto-LTB4 + H+ + NADH  (endoplasmic reticulum)
   Genes: DHRS4 or CBR1 or CBR3
   Evidence: PMID 9862787, 11368003, 9799565
   KEGG R03863; MetaNetX MNXR103764, MNXR108484

43. MAR01108, EC 1.14.13.30
   12-keto-LTB4 + H+ + NADPH + O2 -> 12-oxo-20-hydroxy-LTB4 + H2O + NADP+  (endoplasmic reticulum)
   Genes: CYP4F11 or CYP4F22 or CYP4F2 or CYP4F8 or CYP4F3
   Evidence: PMID 9799565, 9862787, 11368003
   MetaNetX MNXR103772

44. MAR01110, EC 1.14.13.30
   12-oxo-20-hydroxy-LTB4 + H+ + NADPH + O2 -> 12-oxo-20-dihydroxy-LTB4 + H2O + NADP+  (endoplasmic reticulum)
   Genes: CYP4F11 or CYP4F22 or CYP4F2 or CYP4F8 or CYP4F3
   Evidence: PMID 9799565, 9862787, 11368003
   MetaNetX MNXR103773

45. MAR01112, EC 1.14.13.30
   12-oxo-20-dihydroxy-LTB4 + H+ + NADPH + O2 -> 12-oxo-20-trihydroxy-LTB4 + H2O + NADP+  (endoplasmic reticulum)
   Genes: CYP4F11 or CYP4F22 or CYP4F2 or CYP4F8 or CYP4F3
   Evidence: PMID 9799565, 9862787, 11368003
   MetaNetX MNXR103774

46. MAR01115
   12-oxo-20-carboxy-LTB4 + H+ + H2O <-> 12-oxo-20-trihydroxy-LTB4  (endoplasmic reticulum)
   Evidence: PMID 9799565, 9862787, 11368003

47. MAR01121, EC 2.5.1.18
   12-keto-LTB4 + GSH <-> 12-oxo-c-LTB3  (endoplasmic reticulum)
   Genes: MGST1 or GSTO2 or GSTP1 or MGST2 or GSTT2 or GSTZ1 or GSTT2B or GSTM1 or GSTM5 or GSTM3 or MGST3 or PTGES or GSTO1 or HPGDS or GSTM4 or GSTA4 or GSTA3 or GSTA5 or GSTK1 or GSTM2 or GSTA1 or GSTA2
   Evidence: PMID 8244977
   MetaNetX MNXR103551

48. MAR01105, EC 1.1.1.184
   leukotriene B4 + NADP+ -> 12-keto-LTB4 + H+ + NADPH  (peroxisome)
   Genes: DHRS4 or CBR1 or CBR3
   Evidence: PMID 7929234, 1326548
   KEGG R03864; MetaNetX MNXR103916, MNXR108485

49. MAR01122, EC 2.5.1.18
   12-keto-LTB4 + GSH <-> 12-oxo-c-LTB3  (peroxisome)
   Genes: MGST1 or GSTO2 or GSTP1 or MGST2 or GSTT2 or GSTZ1 or GSTT2B or GSTM1 or GSTM5 or GSTM3 or MGST3 or PTGES or GSTO1 or HPGDS or GSTM4 or GSTA4 or GSTA3 or GSTA5 or GSTK1 or GSTM2 or GSTA1 or GSTA2
   Evidence: PMID 8244977
   MetaNetX MNXR103551

50. MAR01125, EC 1.1.1.184
   10,11-dihydro-12R-hydroxy-LTC4 + NADP+ <-> 12-oxo-c-LTB3 + H+ + NADPH  (peroxisome)
   Genes: DHRS4 or CBR1 or CBR3
   Evidence: PMID 8244977
   MetaNetX MNXR103552

51. MAR01230, EC 1.3.1.-
   12-keto-LTB4 + H+ + NADH -> 10,11-dihydro-12-oxo-LTB4 + NAD+  (peroxisome)
   Genes: PTGR1 or HSD17B12 or TECRL
   Evidence: PMID 9862787, 8244977
   MetaNetX MNXR103898

52. MAR01233, EC 1.1.1.184
   10,11-dihydro-12-oxo-LTB4 + H+ + NADPH -> 10,11-dihydro-LTB4 + NADP+  (peroxisome)
   Genes: DHRS4 or CBR1 or CBR3
   Evidence: PMID 9862787, 8244977
   MetaNetX MNXR103901 Closed in the default model.

53. MAR01282, EC 1.1.1.184
   10,11-dihydro-12-epi-LTB4 + NADP+ <-> 10,11-dihydro-12-oxo-LTB4 + H+ + NADPH  (peroxisome)
   Genes: DHRS4 or CBR1 or CBR3

54. MAR01106, EC 1.1.1.184
   leukotriene B4 + NAD+ -> 12-keto-LTB4 + H+ + NADH  (peroxisome)
   Genes: DHRS4 or CBR1 or CBR3
   Evidence: PMID 9862787, 11368003, 9799565
   KEGG R03863; MetaNetX MNXR103764, MNXR108484 Closed in the default model.

55. MAR01116, EC 1.1.1.184
   12-oxo-10,11-dihydro-20-COOH-LTB4 + NADP+ <-> 12-oxo-20-carboxy-LTB4 + H+ + NADPH  (cytosol)
   Genes: DHRS4 or CBR1 or CBR3
   Evidence: PMID 8244977, 9862787
   MetaNetX MNXR103986

56. MAR01117, EC 1.1.1.184
   12-oxo-10,11-dihydro-20-COOH-LTB4 + NADP+ <-> 12-oxo-20-carboxy-LTB4 + H+ + NADPH  (endoplasmic reticulum)
   Genes: DHRS4 or CBR1 or CBR3
   Evidence: PMID 8244977, 9862787
   MetaNetX MNXR103986

57. MAR01127, EC 1.14.13.30
   H+ + leukotriene B4 + NADPH + O2 -> 20-OH-LTB4 + H2O + NADP+  (mitochondria)
   Genes: CYP4F11 or CYP4F22 or CYP4F2 or CYP4F8 or CYP4F3
   KEGG R03866; MetaNetX MNXR108486

58. MAR01130, EC 1.1.1.1
   20-OH-LTB4 + NAD+ <-> 20-oxo-LTB4 + H+ + NADH  (mitochondria)
   Genes: ADHFE1 or ADH6 or ADH1A or ADH7 or ADH1B or ADH5 or ADH4 or ADH1C
   Evidence: PMID 9862787, 11368003, 9799565
   MetaNetX MNXR103765

59. MAR01133, EC 1.2.1.3
   20-COOH-LTB4 + 2 H+ + NADH <-> 20-oxo-LTB4 + H2O + NAD+  (mitochondria)
   Genes: ALDH3A2 or ALDH2 or ALDH1B1 or ALDH9A1 or ALDH7A1
   Evidence: PMID 9799565, 9862787, 11368003
   MetaNetX MNXR103766

60. MAR01128, EC 1.14.13.30
   H+ + leukotriene B4 + NADPH + O2 -> 20-OH-LTB4 + H2O + NADP+  (endoplasmic reticulum)
   Genes: CYP4F11 or CYP4F22 or CYP4F2 or CYP4F8 or CYP4F3
   KEGG R03866; MetaNetX MNXR108486 Closed in the default model.

61. MAR01131, EC 1.1.1.1
   20-OH-LTB4 + NAD+ -> 20-oxo-LTB4 + H+ + NADH  (endoplasmic reticulum)
   Genes: ADHFE1 or ADH6 or ADH1A or ADH7 or ADH1B or ADH5 or ADH4 or ADH1C
   Evidence: PMID 9862787, 11368003, 9799565
   MetaNetX MNXR103765 Closed in the default model.

62. MAR01138, EC 1.14.13.30
   20-OH-LTB4 + H+ + NADPH + O2 -> 20-dihydroxy-LTB4 + H2O + NADP+  (endoplasmic reticulum)
   Genes: CYP4F11 or CYP4F22 or CYP4F2 or CYP4F8 or CYP4F3
   Evidence: PMID 9799565, 9862787, 11368003
   KEGG R03866; MetaNetX MNXR103768 Closed in the default model.

63. MAR01136
   20-dihydroxy-LTB4 -> 20-oxo-LTB4 + H2O  (endoplasmic reticulum)
   Evidence: PMID 9799565, 9862787, 11368003
   MetaNetX MNXR103771 Closed in the default model.

64. MAR01140, EC 1.14.13.30
   20-dihydroxy-LTB4 + H+ + NADPH + O2 -> 20-trihydroxy-LTB4 + H2O + NADP+  (endoplasmic reticulum)
   Genes: CYP4F11 or CYP4F22 or CYP4F2 or CYP4F8 or CYP4F3
   Evidence: PMID 9799565, 9862787, 11368003
   MetaNetX MNXR103769 Closed in the default model.

65. MAR01134, EC 1.2.1.3
   20-COOH-LTB4 + 2 H+ + NADH -> 20-oxo-LTB4 + H2O + NAD+  (endoplasmic reticulum)
   Genes: ALDH3A2 or ALDH2 or ALDH1B1 or ALDH9A1 or ALDH7A1
   Evidence: PMID 9799565, 9862787, 11368003
   MetaNetX MNXR103766 Closed in the default model.

66. MAR01142
   20-COOH-LTB4 + H+ + H2O -> 20-trihydroxy-LTB4  (endoplasmic reticulum)
   Evidence: PMID 9799565, 9862787, 11368003
   MetaNetX MNXR103770 Closed in the default model.

67. MAR01146, EC 1.1.1.184
   5-oxo-6-trans-LTB4 + H+ + NADPH <-> 6-trans-LTB4 + NADP+  (cytosol)
   Genes: DHRS4 or CBR1 or CBR3
   Evidence: PMID 9694844
   MetaNetX MNXR103868

68. MAR01147, EC 1.1.1.184
   5-oxo-6-trans-LTB4 + H+ + NADPH <-> 6-trans-LTB4 + NADP+  (mitochondria)
   Genes: DHRS4 or CBR1 or CBR3
   Evidence: PMID 9694844
   MetaNetX MNXR103869

69. MAR01148, EC 1.1.1.184
   5-oxo-6-trans-LTB4 + H+ + NADPH <-> 6-trans-LTB4 + NADP+  (peroxisome)
   Genes: DHRS4 or CBR1 or CBR3
   Evidence: PMID 9694844
   MetaNetX MNXR103869

70. MAR01149
   5-oxo-6-trans-LTB4 + H+ + NADPH <-> 6,7-dihydro-5-oxo-LTB4 + NADP+  (cytosol)
   Genes: CYP3A43 or CYP2D6 or CYP3A5 or CYP2C18 or CYP2E1 or CYP2J2 or CYP19A1 or CYP1B1 or CYP2C9 or CYP2C8 or CYP1A1 or CYP1A2 or CYP4B1 or CYP2U1 or CYP3A4 or CYP3A7 or CYP2S1 or CYP4F11 or CYP4Z1 or CYP4F12 or CYP4X1 or CYP4F8 or CYP2B6 or CYP2F1 or CYP2A13 or CYP2A7 or CYP2A6 or CYP3A7-CYP3A51P
   MetaNetX MNXR103870

71. MAR01153, EC 1.14.14.1
   6,7-dihydro-5-oxo-LTB4 + H+ + NADPH <-> 6,7-dihydro-LTB4 + NADP+  (cytosol)
   Genes: CYP3A43 or CYP2D6 or CYP3A5 or CYP2C18 or CYP2E1 or CYP2J2 or CYP19A1 or CYP1B1 or CYP2C9 or CYP2C8 or CYP1A1 or CYP1A2 or CYP4B1 or CYP2U1 or CYP3A4 or CYP3A7 or CYP2C19 or CYP2S1 or CYP4F11 or CYP4Z1 or CYP4F12 or CYP4X1 or CYP4F8 or CYP2B6 or CYP2F1 or CYP2A13 or CYP2A7 or CYP2A6 or CYP3A7-CYP3A51P
   Evidence: PMID 9694844
   MetaNetX MNXR103871

72. MAR01157, EC 6.2.1.3
   5-oxo-12(R)-hydroxy-eicosa-(8E,10E,14Z)-trienoyl-CoA + AMP + PPi <-> 6,7-dihydro-5-oxo-LTB4 + ATP + CoA  (cytosol)
   Genes: ACSL4 or ACSBG1 or ACSL3 or ACSBG2 or SLC27A2 or ACSL1 or ACSL6 or ACSL5 or MEIKIN
   Evidence: PMID 9784915
   MetaNetX MNXR103873

73. MAR01150
   5-oxo-6-trans-LTB4 + H+ + NADPH <-> 6,7-dihydro-5-oxo-LTB4 + NADP+  (mitochondria)
   Genes: CYP3A43 or CYP2D6 or CYP3A5 or CYP2C18 or CYP2E1 or CYP2J2 or CYP19A1 or CYP1B1 or CYP2C9 or CYP2C8 or CYP1A1 or CYP1A2 or CYP4B1 or CYP2U1 or CYP3A4 or CYP3A7 or CYP2S1 or CYP4F11 or CYP4Z1 or CYP4F12 or CYP4X1 or CYP4F8 or CYP2B6 or CYP2F1 or CYP2A13 or CYP2A7 or CYP2A6 or CYP3A7-CYP3A51P
   MetaNetX MNXR103870

74. MAR01154, EC 1.14.14.1
   6,7-dihydro-5-oxo-LTB4 + H+ + NADPH <-> 6,7-dihydro-LTB4 + NADP+  (mitochondria)
   Genes: CYP3A43 or CYP2D6 or CYP3A5 or CYP2C18 or CYP2E1 or CYP2J2 or CYP19A1 or CYP1B1 or CYP2C9 or CYP2C8 or CYP1A1 or CYP1A2 or CYP4B1 or CYP2U1 or CYP3A4 or CYP3A7 or CYP2C19 or CYP2S1 or CYP4F11 or CYP4Z1 or CYP4F12 or CYP4X1 or CYP4F8 or CYP2B6 or CYP2F1 or CYP2A13 or CYP2A7 or CYP2A6 or CYP3A7-CYP3A51P
   Evidence: PMID 9694844

75. MAR01151
   5-oxo-6-trans-LTB4 + H+ + NADPH <-> 6,7-dihydro-5-oxo-LTB4 + NADP+  (endoplasmic reticulum)
   Genes: CYP3A43 or CYP2D6 or CYP3A5 or CYP2C18 or CYP2E1 or CYP2J2 or CYP19A1 or CYP1B1 or CYP2C9 or CYP2C8 or CYP1A1 or CYP1A2 or CYP4B1 or CYP2U1 or CYP3A4 or CYP3A7 or CYP2S1 or CYP4F11 or CYP4Z1 or CYP4F12 or CYP4X1 or CYP4F8 or CYP2B6 or CYP2F1 or CYP2A13 or CYP2A7 or CYP2A6 or CYP3A7-CYP3A51P
   MetaNetX MNXR103870

76. MAR01155, EC 1.14.14.1
   6,7-dihydro-5-oxo-LTB4 + H+ + NADPH <-> 6,7-dihydro-LTB4 + NADP+  (endoplasmic reticulum)
   Genes: CYP3A43 or CYP2D6 or CYP3A5 or CYP2C18 or CYP2E1 or CYP2J2 or CYP19A1 or CYP1B1 or CYP2C9 or CYP2C8 or CYP1A1 or CYP1A2 or CYP4B1 or CYP2U1 or CYP3A4 or CYP3A7 or CYP2C19 or CYP2S1 or CYP4F11 or CYP4Z1 or CYP4F12 or CYP4X1 or CYP4F8 or CYP2B6 or CYP2F1 or CYP2A13 or CYP2A7 or CYP2A6 or CYP3A7-CYP3A51P
   Evidence: PMID 9694844
   MetaNetX MNXR103871

77. MAR01152
   5-oxo-6-trans-LTB4 + H+ + NADPH <-> 6,7-dihydro-5-oxo-LTB4 + NADP+  (peroxisome)
   Genes: CYP3A43 or CYP2D6 or CYP3A5 or CYP2C18 or CYP2E1 or CYP2J2 or CYP19A1 or CYP1B1 or CYP2C9 or CYP2C8 or CYP1A1 or CYP1A2 or CYP4B1 or CYP2U1 or CYP3A4 or CYP3A7 or CYP2S1 or CYP4F11 or CYP4Z1 or CYP4F12 or CYP4X1 or CYP4F8 or CYP2B6 or CYP2F1 or CYP2A13 or CYP2A7 or CYP2A6 or CYP3A7-CYP3A51P
   MetaNetX MNXR103870

78. MAR01156, EC 1.14.14.1
   6,7-dihydro-5-oxo-LTB4 + H+ + NADPH <-> 6,7-dihydro-LTB4 + NADP+  (peroxisome)
   Genes: CYP3A43 or CYP2D6 or CYP3A5 or CYP2C18 or CYP2E1 or CYP2J2 or CYP19A1 or CYP1B1 or CYP2C9 or CYP2C8 or CYP1A1 or CYP1A2 or CYP4B1 or CYP2U1 or CYP3A4 or CYP3A7 or CYP2C19 or CYP2S1 or CYP4F11 or CYP4Z1 or CYP4F12 or CYP4X1 or CYP4F8 or CYP2B6 or CYP2F1 or CYP2A13 or CYP2A7 or CYP2A6 or CYP3A7-CYP3A51P
   Evidence: PMID 9694844

79. MAR01158, EC 6.2.1.3
   5-oxo-12(R)-hydroxy-eicosa-(8E,10E,14Z)-trienoyl-CoA + AMP + PPi -> 6,7-dihydro-5-oxo-LTB4 + ATP + CoA  (mitochondria)
   Genes: ACSL4 or ACSBG1 or ACSL3 or ACSBG2 or SLC27A2 or ACSL1 or ACSL6 or ACSL5 or MEIKIN
   Evidence: PMID 9784915
   MetaNetX MNXR103874 Closed in the default model.

80. MAR01159, EC 6.2.1.3
   5-oxo-12(R)-hydroxy-eicosa-(8E,10E,14Z)-trienoyl-CoA + AMP + PPi -> 6,7-dihydro-5-oxo-LTB4 + ATP + CoA  (endoplasmic reticulum)
   Genes: ACSL4 or ACSBG1 or ACSL3 or ACSBG2 or SLC27A2 or ACSL1 or ACSL6 or ACSL5 or MEIKIN
   Evidence: PMID 9784915
   MetaNetX MNXR103874 Closed in the default model.

81. MAR01160, EC 6.2.1.3
   5-oxo-12(R)-hydroxy-eicosa-(8E,10E,14Z)-trienoyl-CoA + AMP + PPi -> 6,7-dihydro-5-oxo-LTB4 + ATP + CoA  (peroxisome)
   Genes: ACSL4 or ACSBG1 or ACSL3 or ACSBG2 or SLC27A2 or ACSL1 or ACSL6 or ACSL5 or MEIKIN
   Evidence: PMID 9784915
   MetaNetX MNXR103874 Closed in the default model.

Subsystem: Leukotriene metabolism